Phenylalanine metabolism - Sinorhizobium meliloti 2011
KEGG pathway smel00360
Organism: Sinorhizobium meliloti 2011 (Prokaryotes > Bacteria > Alphaproteobacteria > Sinorhizobium)
Projected from a reference pathway through KEGG orthologs, so not all of it need apply to this organism.
Class: Metabolism > Amino acid metabolism

[Phenylacetate degradation, phenylaxetate => acetyl-CoA/succinyl-CoA (module M00878, partly present)]
1. Phenylacetic acid => Phenylacetyl-CoA. Reaction R02539. No gene is listed for this step.
2. Phenylacetyl-CoA => 2-(1,2-Epoxy-1,2-dihydrophenyl)acetyl-CoA. Phenylacetyl-CoA + Oxygen + NADPH + H+ <=> 2-(1,2-Epoxy-1,2-dihydrophenyl)acetyl-CoA + H2O + NADP+ (R09838, EC 1.14.13.149). Catalysed by ring-1,2-phenylacetyl-CoA epoxidase subunit PaaA: paaA (SM2011_b21640); ring-1,2-phenylacetyl-CoA epoxidase subunit PaaB: paaB (SM2011_b21639); ring-1,2-phenylacetyl-CoA epoxidase subunit PaaC: paaC (SM2011_b21638); ring-1,2-phenylacetyl-CoA epoxidase subunit PaaD: paaD (SM2011_b21637); ring-1,2-phenylacetyl-CoA epoxidase subunit PaaE: paaE (SM2011_b21636).
3. 2-(1,2-Epoxy-1,2-dihydrophenyl)acetyl-CoA <=> 2-Oxepin-2(3H)-ylideneacetyl-CoA (R09837, EC 5.3.3.18). Catalysed by 2-(1,2-epoxy-1,2-dihydrophenyl)acetyl-CoA isomerase: paaG (SM2011_b21633).
4. 2-Oxepin-2(3H)-ylideneacetyl-CoA => 3-Oxo-5,6-dehydrosuberyl-CoA semialdehyde. 2-Oxepin-2(3H)-ylideneacetyl-CoA + H2O <=> 3-Oxo-5,6-dehydrosuberyl-CoA semialdehyde (R09836, EC 3.3.2.12). Catalysed by oxepin-CoA hydrolase / 3-oxo-5,6-dehydrosuberyl-CoA semialdehyde dehydrogenase: paaZ (SM2011_b21635).
5. 3-Oxo-5,6-dehydrosuberyl-CoA semialdehyde => 3-Oxo-5,6-dehydrosuberyl-CoA. 3-Oxo-5,6-dehydrosuberyl-CoA semialdehyde + NADP+ + H2O <=> 3-Oxo-5,6-dehydrosuberyl-CoA + NADPH + H+ (R09820, EC 1.2.1.91). Catalysed by oxepin-CoA hydrolase / 3-oxo-5,6-dehydrosuberyl-CoA semialdehyde dehydrogenase: paaZ.
6. 3-Oxo-5,6-dehydrosuberyl-CoA => 5-Carboxy-2-pentenoyl-CoA. 3-Oxo-5,6-dehydrosuberyl-CoA + CoA <=> 5-Carboxy-2-pentenoyl-CoA + Acetyl-CoA (R09839, EC 2.3.1.223). Catalysed by 2-(1,2-epoxy-1,2-dihydrophenyl)acetyl-CoA isomerase: paaG.
7. 5-Carboxy-2-pentenoyl-CoA => (3S)-3-Hydroxyadipyl-CoA. 5-Carboxy-2-pentenoyl-CoA + H2O <=> (3S)-3-Hydroxyadipyl-CoA (R06942, EC 4.2.1.17). Catalysed by enoyl-CoA hydratase: SM2011_c01153.
8. (3S)-3-Hydroxyadipyl-CoA => 3-Oxoadipyl-CoA. (3S)-3-Hydroxyadipyl-CoA + NAD+ <=> 3-Oxoadipyl-CoA + NADH + H+ (R06941, EC 1.1.1.157). Catalysed by 3-hydroxybutyryl-CoA dehydrogenase: hbdA (SM2011_c00727).
9. 3-Oxoadipyl-CoA => Succinyl-CoA. Reaction R00829. No gene is listed for this step.

[Further reactions]
trans-Cinnamate => cis-3-(3-Carboxyethenyl)-3,5-cyclohexadiene-1,2-diol. trans-Cinnamate + Oxygen + NADH + H+ <=> cis-3-(3-Carboxyethenyl)-3,5-cyclohexadiene-1,2-diol + NAD+ (R06783, EC 1.14.12.19). Catalysed by 3-phenylpropionate/trans-cinnamate dioxygenase ferredoxin reductase component: SM2011_c00914, mocF (SM2011_b20820), SM2011_c01990, SM2011_c02016; 3-phenylpropionate/trans-cinnamate dioxygenase ferredoxin component: SM2011_c01993, mocE (SM2011_b20819), SM2011_a2053.
Phenylpropanoate => cis-3-(Carboxy-ethyl)-3,5-cyclo-hexadiene-1,2-diol. Phenylpropanoate + Oxygen + NADH + H+ <=> cis-3-(Carboxy-ethyl)-3,5-cyclo-hexadiene-1,2-diol + NAD+ (R06782, EC 1.14.12.19). Catalysed by 3-phenylpropionate/trans-cinnamate dioxygenase ferredoxin reductase component: SM2011_c00914, mocF, SM2011_c01990, SM2011_c02016; 3-phenylpropionate/trans-cinnamate dioxygenase ferredoxin component: SM2011_c01993, mocE, SM2011_a2053.
Phenylpyruvate <=> L-Phenylalanine. L-Phenylalanine + 2-Oxoglutarate <=> Phenylpyruvate + L-Glutamate (R00694, EC 2.6.1.1, 2.6.1.57, 2.6.1.9). Catalysed by aspartate aminotransferase: aatB (SM2011_c04386), aatA (SM2011_c01578); histidinol-phosphate aminotransferase: hisC4 (SM2011_c02393), hisC2 (SM2011_c03885), hisC3 (SM2011_a0387), hisC1 (SM2011_c00710); aromatic-amino-acid transaminase: SM2011_c00387.
Phenylpyruvate => 2-Hydroxyphenylacetate. Phenylpyruvate + Oxygen <=> 2-Hydroxyphenylacetate + CO2 (R01372, EC 1.13.11.27). Catalysed by 4-hydroxyphenylpyruvate dioxygenase: SM2011_c03211.
D-Phenylalanine <=> Phenylpyruvate. D-Phenylalanine + 2-Oxoglutarate <=> Phenylpyruvate + D-Glutamate (R01582, EC 2.6.1.21). Catalysed by D-alanine transaminase: SM2011_a0093, SM2011_c01047.
2-Phenylacetamide => Phenylacetic acid. 2-Phenylacetamide + H2O <=> Phenylacetic acid + Ammonia (R02540, EC 3.5.1.4). Catalysed by amidase: SM2011_a2363, SM2011_a1377.
L-Phenylalanine => 2-Phenylacetamide. L-Phenylalanine + Oxygen <=> 2-Phenylacetamide + CO2 (R00698, EC 1.11.1.21). Catalysed by catalase-peroxidase: katB (SM2011_a2379).
